One subsystem of Path2Models BMID000000141500, a genome-scale metabolic model of Enterobacter cloacae (strain SCF1): 20 reactions and 55 genes.
The model assigns no subsystems; reactions are grouped by the KEGG pathway of their KEGG reaction, so a group may be only a fragment of its pathway. Arrows are two-way because the pipeline did not curate directions.

1. D-fructose-1,6-bisphosphate D-glyceraldehyde-3-phosphate-lyase (glycerone-phosphate-forming), EC 4.1.2.13
   D-fructofuranose 1,6-bisphosphate(4-) <-> D-glyceraldehyde 3-phosphate + glycerone phosphate  (intracellular)
   Genes: Entcl_0829 or Entcl_1601 or Entcl_4084 or MetaCyc_GH9V_842_MONOMER

2. D-glyceraldehyde-3-phosphate:NAD+ oxidoreductase (phosphorylating), EC 1.2.1.12, 1.2.1.13, 1.2.1.59
   H(+) + NADH(2-) + 3-phosphonato-D-glyceroyl phosphate(4-) <-> D-glyceraldehyde 3-phosphate + NAD(+) + phosphate  (intracellular)
   Genes: Entcl_2022 or Entcl_2214 or Entcl_2615 or MetaCyc_GH9V_2066_MONOMER or MetaCyc_GH9V_2263_MONOMER or MetaCyc_GH9V_2664_MONOMER

3. D-glyceraldehyde-3-phosphate aldose-ketose-isomerase, EC 5.3.1.1
   glycerone phosphate <-> D-glyceraldehyde 3-phosphate  (intracellular)
   Genes: Entcl_0092 or MetaCyc_GH9V_93_MONOMER

4. Sedoheptulose-7-phosphate:D-glyceraldehyde-3-phosphate glycolaldehyde transferase, EC 2.2.1.1
   sedoheptulose 7-phosphate(2-) + D-glyceraldehyde 3-phosphate <-> D-xylulose 5-phosphate(2-) + D-ribose 5-phosphate  (intracellular)
   Genes: Entcl_0820 or Entcl_1302 or Entcl_1430 or Entcl_1431 or Entcl_2885 or Entcl_2886 or MetaCyc_GH9V_833_MONOMER or MetaCyc_GH9V_1330_MONOMER or MetaCyc_GH9V_1465_MONOMER or MetaCyc_GH9V_1466_MONOMER or MetaCyc_GH9V_2937_MONOMER or MetaCyc_GH9V_2938_MONOMER

5. D-ribose-5-phosphate aldose-ketose-isomerase, EC 5.3.1.20, 5.3.1.6
   D-ribulose 5-phosphate(2-) <-> D-ribose 5-phosphate  (intracellular)
   Genes: Entcl_0839 or MetaCyc_GH9V_852_MONOMER

6. D-Ribulose-5-phosphate 3-epimerase, EC 5.1.3.1
   D-xylulose 5-phosphate(2-) <-> D-ribulose 5-phosphate(2-)  (intracellular)
   Genes: Entcl_0348 or Entcl_3469 or MetaCyc_GH9V_350_MONOMER or MetaCyc_GH9V_3535_MONOMER

7. ATP:D-ribulose-5-phosphate 1-phosphotransferase, EC 2.7.1.19
   H(+) + D-ribulose 1,5-bisphosphate(4-) + ADP <-> D-ribulose 5-phosphate(2-) + ATP  (intracellular)
   Genes: Entcl_0372 or MetaCyc_GH9V_374_MONOMER

8. D-Fructose 6-phosphate:D-glyceraldehyde-3-phosphate glycolaldehyde transferase, EC 2.2.1.1
   D-xylulose 5-phosphate(2-) + D-erythrose 4-phosphate(2-) <-> D-glyceraldehyde 3-phosphate + beta-D-fructofuranose 6-phosphate(2-)  (intracellular)
   Genes: Entcl_0820 or Entcl_1302 or Entcl_1430 or Entcl_1431 or Entcl_2885 or Entcl_2886 or MetaCyc_GH9V_833_MONOMER or MetaCyc_GH9V_1330_MONOMER or MetaCyc_GH9V_1465_MONOMER or MetaCyc_GH9V_1466_MONOMER or MetaCyc_GH9V_2937_MONOMER or MetaCyc_GH9V_2938_MONOMER

9. D-glyceraldehyde-3-phosphate:NADP+ oxidoreductase (phosphorylating), EC 1.2.1.13, 1.2.1.59
   H(+) + 3-phosphonato-D-glyceroyl phosphate(4-) + NADPH <-> NADP(+) + D-glyceraldehyde 3-phosphate + phosphate  (intracellular)
   Genes: Entcl_2022 or Entcl_2214 or Entcl_2615

10. (S)-Malate:NADP+ oxidoreductase(oxaloacetate-decarboxylating), EC 1.1.1.38, 1.1.1.39, 1.1.1.40, 4.1.1.3
   CO(2) + pyruvate + NADPH <-> NADP(+) + (S)-malate  (intracellular)
   Genes: Entcl_1304 or MetaCyc_GH9V_164_MONOMER or MetaCyc_GH9V_482_MONOMER or MetaCyc_GH9V_3864_MONOMER

11. (S)-malate:NAD+ oxidoreductase, EC 1.1.1.299, 1.1.1.37, 1.1.1.38
   H(+) + NADH(2-) + oxaloacetate <-> NAD(+) + (S)-malate  (intracellular)
   Genes: Entcl_0474 or MetaCyc_GH9V_1543_MONOMER

12. (S)-malate:NAD+ oxidoreductase (decarboxylating), EC 1.1.1.38, 1.1.1.39, 1.1.1.40, 4.1.1.3
   NAD(+) + (S)-malate <-> NADH(2-) + CO(2) + pyruvate  (intracellular)
   Genes: Entcl_1687 or Entcl_2342 or Entcl_1304 or MetaCyc_GH9V_164_MONOMER or MetaCyc_GH9V_482_MONOMER or MetaCyc_GH9V_3864_MONOMER

13. ATP:oxaloacetate carboxy-lyase (transphosphorylating;phosphoenolpyruvate-forming), EC 4.1.1.49
   CO(2) + ADP + phosphoenolpyruvate <-> ATP + oxaloacetate  (intracellular)
   Genes: Entcl_0332 or Entcl_4285 or MetaCyc_GH9V_334_MONOMER

14. L-Aspartate:2-oxoglutarate aminotransferase, EC 2.6.1.1
   oxaloacetate + L-glutamate <-> 2-oxoglutarate + L-aspartate(1-)  (intracellular)
   Genes: Entcl_2857 or Entcl_1439 or MetaCyc_GH9V_2909_MONOMER

15. L-Alanine:2-oxoglutarate aminotransferase, EC 2.6.1.2
   pyruvate + L-glutamate <-> 2-oxoglutarate + L-alanine zwitterion  (intracellular)
   Genes: Entcl_1439 or Entcl_2857

16. phosphate:oxaloacetate carboxy-lyase (adding phosphate;phosphoenolpyruvate-forming), EC 4.1.1.31
   H(+) + oxaloacetate + phosphate <-> CO(2) + H2O + phosphoenolpyruvate  (intracellular)
   Genes: Entcl_4285 or Entcl_0332

17. (S)-malate:NADP+ oxidoreductase, EC 1.1.1.299, 1.1.1.82
   H(+) + oxaloacetate + NADPH <-> NADP(+) + (S)-malate  (intracellular)
   Genes: Entcl_0474 or MetaCyc_GH9V_164_MONOMER or MetaCyc_GH9V_482_MONOMER or MetaCyc_GH9V_3864_MONOMER

18. D-Fructose-1,6-bisphosphate 1-phosphohydrolase, EC 3.1.3.11
   H2O + D-fructofuranose 1,6-bisphosphate(4-) <-> beta-D-fructofuranose 6-phosphate(2-) + phosphate  (intracellular)
   Genes: Entcl_0096 or Entcl_3933 or Entcl_2086 or Entcl_4346 or MetaCyc_GH9V_4011_MONOMER or MetaCyc_GH9V_97_MONOMER or MetaCyc_GH9V_837_MONOMER

19. Sedoheptulose 1,7-bisphosphate D-glyceraldehyde-3-phosphate-lyase, EC 4.1.2.-, 4.1.2.13
   D-erythrose 4-phosphate(2-) + glycerone phosphate <-> sedoheptulose 1,7-bisphosphate(4-)  (intracellular)
   Genes: Entcl_0829 or Entcl_1601 or Entcl_4084

20. ATP:3-phospho-D-glycerate 1-phosphotransferase, EC 2.7.2.3
   3-phosphonato-D-glyceroyl phosphate(4-) + ADP <-> 3-phospho-D-glycerate + ATP  (intracellular)
   Genes: Entcl_0828 or MetaCyc_GH9V_841_MONOMER

Subsystem: Carbon fixation in photosynthetic organisms